# Glycine, serine and threonine metabolism - Lawsonia intracellularis PHE/MN1-00
KEGG pathway lip00260
Organism: Lawsonia intracellularis PHE/MN1-00 (Prokaryotes > Bacteria > Thermodesulfobacteriota > Lawsonia)
Genes are placed on KEGG's reference pathway by orthology. The organism may not use every step.
Class: Metabolism > Amino acid metabolism

Reactions:
* L-Aspartate => 4-Phospho-L-aspartate. ATP + L-Aspartate <=> ADP + 4-Phospho-L-aspartate (R00480, EC 2.7.2.4). Catalysed by aspartate kinase: lysC (LI1003).
* 4-Phospho-L-aspartate => L-Aspartate 4-semialdehyde. L-Aspartate 4-semialdehyde + Orthophosphate + NADP+ <=> 4-Phospho-L-aspartate + NADPH + H+ (R02291, EC 1.2.1.11). Catalysed by aspartate-semialdehyde dehydrogenase: asd (LI0951).
* Glycine <=> L-Serine. 5,10-Methylenetetrahydrofolate + Glycine + H2O <=> Tetrahydrofolate + L-Serine (R00945, EC 2.1.2.1). Catalysed by glycine hydroxymethyltransferase: glyA (LI0159).
* 3-Phospho-D-glycerate <=> 3-Phosphonooxypyruvate. 3-Phospho-D-glycerate + NAD+ <=> 3-Phosphonooxypyruvate + NADH + H+ (R01513, EC 1.1.1.95). Catalysed by D-3-phosphoglycerate dehydrogenase / 2-oxoglutarate reductase: serA (LI0671).
* L-Serine => Phosphatidylserine. CDP-diacylglycerol + L-Serine <=> CMP + Phosphatidylserine (R01800, EC 2.7.8.8). Catalysed by CDP-diacylglycerol---serine O-phosphatidyltransferase: LI0777.
* L-Serine => L-Tryptophan. L-Serine + Indoleglycerol phosphate <=> L-Tryptophan + D-Glyceraldehyde 3-phosphate + H2O (R02722, EC 4.2.1.20). Catalysed by tryptophan synthase alpha chain: trpA (LI0410); tryptophan synthase beta chain: trpB (LI0411).
* D-Glycerate <=> Hydroxypyruvate. D-Glycerate + NAD+ <=> Hydroxypyruvate + NADH + H+ (R01388, EC 1.1.1.29). Catalysed by glycerate dehydrogenase: hprA (LI1043).
* 2-Phospho-D-glycerate <=> 3-Phospho-D-glycerate (R01518, EC 5.4.2.12). Catalysed by 2,3-bisphosphoglycerate-independent phosphoglycerate mutase: gmpA (LI1015).
